Path2Models BMID000000142196: Nicotinate and nicotinamide metabolism
Organism: Streptococcus suis D12
11 reactions and 7 genes.
The model assigns no subsystems; reactions are grouped by the KEGG pathway of their KEGG reaction, so a group may be only a fragment of its pathway. Arrows are two-way because the pipeline did not curate directions.

reaction | equation | compartment | EC | gene rule | PMID
MNXR3856_i: Nicotinate D-ribonucleoside:orthophosphate ribosyltransferase | H(+) + nicotinate + alpha-D-ribose 1-phosphate(2-) <=> beta-D-ribosylnicotinate + phosphate | intracellular | 2.4.2.1 | SSUD12_1423 or SSUD12_1424 | -
MNXR3870_i: Nicotinate D-ribonucleotide phosphohydrolase | nicotinate beta-D-ribonucleotide + H2O <=> beta-D-ribosylnicotinate + phosphate | intracellular | 3.1.3.5 | SSUD12_1495 | -
MNXR55749_i: Nicotinate D-ribonucleotide:diphosphate phosphoribosyltransferase | H(+) + nicotinate + 5-phosphoribosyl diphosphate <=> diphosphate(3-) + nicotinate beta-D-ribonucleotide | intracellular | 2.4.2.11 | SSUD12_1648 | -
MNXR3836_i: ATP:nicotinamide-nucleotide adenylyltransferase | H(+) + nicotinate beta-D-ribonucleotide + ATP <=> diphosphate(3-) + deamido-NAD(2-) | intracellular | 2.7.7.1, 2.7.7.18 | SSUD12_0358 | -
MNXR3769_i: deamido-NAD+:ammonia ligase (AMP-forming) | H(+) + diphosphate(3-) + AMP + NAD(+) <=> NH4(+) + ATP + deamido-NAD(2-) | intracellular | 6.3.1.5, 6.3.5.1 | SSUD12_1649 | -
MNXR33034_i: Deamido-NAD+:L-glutamine amido-ligase (AMP-forming) | H2O + ATP + deamido-NAD(2-) + L-glutamine zwitterion <=> H(+) + diphosphate(3-) + AMP + NAD(+) + L-glutamate | intracellular | 6.3.1.5, 6.3.5.1 | SSUD12_1649 | -
MNXR3827_i: ATP:nicotinamide-nucleotide adenylyltransferase | H(+) + ATP + beta-nicotinamide D-ribonucleotide <=> diphosphate(3-) + NAD(+) | intracellular | 2.7.7.1, 2.7.7.18 | SSUD12_0358 | -
MNXR3759_i: ATP:NAD+ 2'-phosphotransferase | H(+) + NADP(+) + ADP <=> ATP + NAD(+) | intracellular | 2.7.1.23 | SSUD12_0848 | -
MNXR3771_i: NADPH:NAD+ oxidoreductase | NADPH + NAD(+) <=> NADH(2-) + NADP(+) | intracellular | 1.6.1.1, 1.6.1.2 | SSUD12_0848 | -
MNXR15016_i: Nicotinamide ribonucleotide phosphohydrolase | H2O + beta-nicotinamide D-ribonucleotide <=> beta-nicotinamide D-riboside + phosphate | intracellular | 3.1.3.5 | SSUD12_1495 | -
MNXR4360_i: N-Ribosylnicotinamide:orthophosphate ribosyltransferase | H(+) + nicotinamide + alpha-D-ribose 1-phosphate(2-) <=> beta-nicotinamide D-riboside + phosphate | intracellular | 2.4.2.1 | SSUD12_1423 or SSUD12_1424 | -